One subsystem of Path2Models BMID000000141964, a genome-scale metabolic model of Cyanothece sp. (strain PCC 8802): 13 reactions and 16 genes.
The model assigns no subsystems; reactions are grouped by the KEGG pathway of their KEGG reaction, so a group may be only a fragment of its pathway. Arrows are two-way because the pipeline did not curate directions.

1. alpha-D-Glucose 1-phosphate 1,6-phosphomutase, EC 5.4.2.10, 5.4.2.2, 5.4.2.5, 5.4.2.6, 5.4.2.8
   alpha-D-glucose 6-phosphate(2-) <-> alpha-D-glucose 1-phosphate(2-)  (intracellular)
   Genes: Cyan8802_2833 or MetaCyc_GJC3_1807_MONOMER or MetaCyc_GJC3_2857_MONOMER
   KEGG R00959

2. UDP-glucose:alpha-D-galactose-1-phosphate uridylyltransferase, EC 2.7.7.12
   alpha-D-galactose 1-phosphate(2-) + UDP-D-glucose(2-) <-> alpha-D-glucose 1-phosphate(2-) + UDP-alpha-D-galactose  (intracellular)
   Genes: Cyan8802_2741 or MetaCyc_GJC3_2764_MONOMER
   KEGG R00955

3. UTP:alpha-D-glucose-1-phosphate uridylyltransferase, EC 2.7.7.9
   H(+) + diphosphate(3-) + UDP-D-glucose(2-) <-> H(+) + UTP (3-) + alpha-D-glucose 1-phosphate(2-)  (intracellular)
   Genes: MetaCyc_GJC3_496_MONOMER
   KEGG R00289

4. UTP:D-Tagatose 6-phosphate 1-phosphotransferase, EC 2.7.1.11
   2 H(+) + D-tagatose 1,6-bisphosphate + UDP <-> UTP (3-) + D-tagatofuranose 6-phosphate(2-)  (intracellular)
   Genes: Cyan8802_0186 or Cyan8802_3979
   KEGG R03238

5. ATP:D-tagatose-6-phosphate 1-phosphotransferase, EC 2.7.1.11, 2.7.1.144, 2.7.1.145, 2.7.1.56
   H(+) + D-tagatose 1,6-bisphosphate + ADP <-> ATP + D-tagatofuranose 6-phosphate(2-)  (intracellular)
   Genes: Cyan8802_0186 or Cyan8802_3979
   KEGG R03236

6. CTP:D-Tagatose 6-phosphate 1-phosphotransferase, EC 2.7.1.11
   2 H(+) + D-tagatose 1,6-bisphosphate + CDP <-> CTP(3-) + D-tagatofuranose 6-phosphate(2-)  (intracellular)
   Genes: Cyan8802_0186 or Cyan8802_3979
   KEGG R03237

7. ITP:D-Tagatose 6-phosphate 1-phosphotransferase, EC 2.7.1.11
   2 H(+) + D-tagatose 1,6-bisphosphate + IDP <-> ITP(3-) + D-tagatofuranose 6-phosphate(2-)  (intracellular)
   Genes: Cyan8802_0186 or Cyan8802_3979
   KEGG R03239

8. UTP:alpha-D-galactose-1-phosphate uridylyltransferase, EC 2.7.7.10
   H(+) + diphosphate(3-) + UDP-alpha-D-galactose <-> H(+) + UTP (3-) + alpha-D-galactose 1-phosphate(2-)  (intracellular)
   Genes: Cyan8802_2741
   KEGG R00502

9. UDP-glucose 4-epimerase, EC 5.1.3.2
   UDP-D-glucose(2-) <-> UDP-alpha-D-galactose  (intracellular)
   Genes: Cyan8802_0041 or Cyan8802_0934 or Cyan8802_4181 or MetaCyc_GJC3_41_MONOMER or MetaCyc_GJC3_4230_MONOMER
   KEGG R00291

10. UDP-D-galactopyranose furanomutase, EC 5.4.99.9
   UDP-alpha-D-galactose <-> UDP-alpha-D-galactofuranose  (intracellular)
   KEGG R00505

11. ATP:alpha-D-glucose 6-phosphotransferase, EC 2.7.1.1, 2.7.1.2
   H(+) + alpha-D-glucose 6-phosphate(2-) + ADP <-> ATP + alpha-D-glucose  (intracellular)
   Genes: Cyan8802_3364 or Cyan8802_3703
   KEGG R01786

12. alpha-D-Glucose 6-phosphate phosphohydrolase, EC 3.1.3.9
   H2O + alpha-D-glucose 6-phosphate(2-) <-> phosphate + alpha-D-glucose  (intracellular)
   Genes: Cyan8802_3364 or Cyan8802_3703
   KEGG R01788

13. N-acetyl-D-galactosamine 6-phosphate amidohydrolase, EC 3.5.1.25
   H2O + N-acetyl-D-galactosamine 6-phosphate <-> acetate + D-galactosamine 6-phosphate  (intracellular)
   Genes: MetaCyc_GJC3_2242_MONOMER
   KEGG R05168

Genes: Cyan8802_2833, MetaCyc_GJC3_1807_MONOMER, MetaCyc_GJC3_2857_MONOMER, Cyan8802_3364, Cyan8802_3703, Cyan8802_0186, Cyan8802_3979, Cyan8802_0041, Cyan8802_0934, Cyan8802_4181, MetaCyc_GJC3_41_MONOMER, MetaCyc_GJC3_4230_MONOMER, Cyan8802_2741, MetaCyc_GJC3_2764_MONOMER, MetaCyc_GJC3_496_MONOMER, MetaCyc_GJC3_2242_MONOMER

Subsystem: Galactose metabolism